lipid IVA biosynthesis in Phycisphaera mikurensis
Subsystem of Phycisphaera-mikurensis (paromita98/RECONSTRUCTION-OF-GENOME-SCALE-METABOLIC-MODEL), a genome-scale metabolic model of Phycisphaera mikurensis. It holds 6 reactions and 1 gene.

reaction | equation | compartment | EC | gene rule | PMID
(R)-3-Hydroxytetradecanoly-[acyl-carrier-protein]:UDP-N-acetyl-glucosamine 3-O-(3-hydroxytetradecanoyl)transferase | UDP-N-acetylglucosamine + HMA -> UDP-3-O-(beta-hydroxymyristoyl)-N-acetylglucosamine + ACP | cytosol | 2.3.1.129 | NC_017080_1_660812_660066 | -
UDP-3-O-[(3R)-3-hydroxymyristoyl]-N-acetylglucosamine amidohydrolase | H2O + UDP-3-O-(beta-hydroxymyristoyl)-N-acetylglucosamine <-> Acetate + UDP-3-O-(beta-hydroxymyristoyl)-D-glucosamine | cytosol | 3.5.1.108 | - | -
(3R)-3-hydroxymyristoyl-[acyl-carrier protein]:UDP-3-O-[(3R)-3-hydroxymyristoyl]-alpha-D-glucosamine N-acetyltransferase | UDP-3-O-(beta-hydroxymyristoyl)-D-glucosamine + HMA -> H+ + UDP-2,3-bis(3-hydroxytetradecanoyl)glucosamine + ACP | cytosol | 2.3.1.191 | - | -
UDP-2,3-bis[(3R)-3-hydroxymyristoyl]-alpha-D-glucosamine 2,3-bis[(3R)-3-hydroxymyristoyl]-beta-D-glucosaminyl 1-phosphate phosphohydrolase | H2O + UDP-2,3-bis(3-hydroxytetradecanoyl)glucosamine -> 2 H+ + UMP + Lipid X | cytosol | 3.6.1.54 | - | -
UDP-2,3-bis(3-hydroxytetradecanoyl)glucosamine:2,3-bis-(3-hydroxytetradecanoyl)-alpha-D-glucosaminyl-1-phosphate 2,3-bis(3-hydroxytetradecanoyl)-glucosaminyltransferase | UDP-2,3-bis(3-hydroxytetradecanoyl)glucosamine + Lipid X <-> UDP + Lipid A disaccharide | cytosol | 2.4.1.182 | - | -
ATP:2,3,2',3'-tetrakis(3-hydroxytetradecanoyl)-D-glucosaminyl-beta-D-1,6-glucosaminyl-alpha-phosphate 4-O'-phosphotransferase | ATP + Lipid A disaccharide -> H+ + ADP + Lipid IV(A) | cytosol | 2.7.1.130 | - | -